One subsystem of B3R10 (sirno/niche_expansion_data), a genome-scale metabolic model of an organism or community that the file does not name: 172 reactions and 18 genes (part 1 of 2).
The model file names no subsystems; reactions are grouped by the subsystem or pathway that their identifiers have in BiGG, VMH, KEGG or MetaCyc, so a group may be only a fragment of its pathway.

reaction | equation | compartment | EC | gene rule | PMID
Acyl-(acyl carrier protein):phosphate acyltransferase (C12:0) | Dodecanoyl-ACP (n-C12:0ACP) + H+ + Phosphate -> Acyl carrier protein + Dodecanoly-phosphate (n-C12:0) | cytosol | - | SEED_fig_6666666_304745_peg_851 or (SEED_fig_6666666_304745_peg_851 and SEED_fig_6666666_304745_peg_855) | -
Acyl-phosphate:glycerol-3-phosphate acyltransferase (C12:0) | Dodecanoly-phosphate (n-C12:0) + Glycerol 3-phosphate -> 1-dodecanoyl-sn-glycerol 3-phosphate + H+ + Phosphate | cytosol | - | SEED_fig_6666666_304745_peg_2279 | -
1-tetradecanoyl-sn-glycerol 3-phosphate O-acyltransferase (n-C12:0) | 1-dodecanoyl-sn-glycerol 3-phosphate + Dodecanoyl-ACP (n-C12:0ACP) -> Acyl carrier protein + 1,2-didodecanoyl-sn-glycerol 3-phosphate | cytosol | 2.3.1.51 | SEED_fig_6666666_304745_peg_2247 | -
CDP-diacylglycerol synthetase (n-C12:0) | CTP + H+ + 1,2-didodecanoyl-sn-glycerol 3-phosphate -> CDP-1,2-didodecanoylglycerol + Diphosphate | cytosol | 2.7.7.41 | SEED_fig_6666666_304745_peg_2673 | -
Phosphatidylglycerol synthase (n-C12:0) | CDP-1,2-didodecanoylglycerol + Glycerol 3-phosphate -> CMP + H+ + Phosphatidylglycerophosphate (didodecanoyl, n-C12:0) | cytosol | 2.7.8.5 | SEED_fig_6666666_304745_peg_3455 | -
Phosphatidylglycerol phosphate phosphatase (n-C14:0) | H2O + Phosphatidylglycerophosphate (didodecanoyl, n-C12:0) -> Phosphatidylglycerol (didodecanoyl, n-C12:0) + Phosphate | cytosol | 3.1.3.27 | SEED_fig_6666666_304745_peg_379 | -
Phosphatidylserine syntase (n-C12:0) | CDP-1,2-didodecanoylglycerol + L-Serine -> CMP + H+ + Phosphatidylserine (didodecanoyl, n-C12:0) | cytosol | 2.7.8.8 | SEED_fig_6666666_304745_peg_2919 or SEED_fig_6666666_304745_peg_377 | -
Phosphatidylserine decarboxylase (n-C12:0) | H+ + Phosphatidylserine (didodecanoyl, n-C12:0) -> CO2 + Phosphatidylethanolamine (didodecanoyl, n-C12:0) | cytosol | 4.1.1.65 | SEED_fig_6666666_304745_peg_1279 | -
Phosphatidate phosphatase (n-C12:0) | H2O + 1,2-didodecanoyl-sn-glycerol 3-phosphate -> 1,2-Diacyl-sn-glycerol (didodecanoyl, n-C12:0) + Phosphate | cytosol | - | - | -
Diacylglycerol kinase (n-C12:0) | 1,2-Diacyl-sn-glycerol (didodecanoyl, n-C12:0) + ATP -> ADP + H+ + 1,2-didodecanoyl-sn-glycerol 3-phosphate | cytosol | - | SEED_fig_6666666_304745_peg_3443 | -
Acyl-(acyl carrier protein):phosphate acyltransferase (C14:0) | H+ + Myristoyl-ACP (n-C14:0ACP) + Phosphate -> Acyl carrier protein + Tetradecanoyl-phosphate (n-C14:0) | cytosol | - | SEED_fig_6666666_304745_peg_851 or (SEED_fig_6666666_304745_peg_851 and SEED_fig_6666666_304745_peg_855) | -
Acyl-phosphate:glycerol-3-phosphate acyltransferase (C14:0) | Glycerol 3-phosphate + Tetradecanoyl-phosphate (n-C14:0) -> 1-tetradecanoyl-sn-glycerol 3-phosphate + H+ + Phosphate | cytosol | - | SEED_fig_6666666_304745_peg_2279 | -
1-tetradecanoyl-sn-glycerol 3-phosphate O-acyltransferase (n-C14:0) | 1-tetradecanoyl-sn-glycerol 3-phosphate + Myristoyl-ACP (n-C14:0ACP) -> Acyl carrier protein + 1,2-ditetradecanoyl-sn-glycerol 3-phosphate | cytosol | 2.3.1.51 | SEED_fig_6666666_304745_peg_2247 | -
CDP-diacylglycerol synthetase (n-C14:0) | CTP + H+ + 1,2-ditetradecanoyl-sn-glycerol 3-phosphate -> CDP-1,2-ditetradecanoylglycerol + Diphosphate | cytosol | 2.7.7.41 | SEED_fig_6666666_304745_peg_2673 | -
Phosphatidylglycerol synthase (n-C14:0) | CDP-1,2-ditetradecanoylglycerol + Glycerol 3-phosphate -> CMP + H+ + Phosphatidylglycerophosphate (ditetradecanoyl, n-C14:0) | cytosol | - | SEED_fig_6666666_304745_peg_3455 | -
Phosphatidylglycerol phosphate phosphatase (n-C14:0) | H2O + Phosphatidylglycerophosphate (ditetradecanoyl, n-C14:0) -> Phosphatidylglycerol (ditetradecanoyl, n-C14:0) + Phosphate | cytosol | - | SEED_fig_6666666_304745_peg_379 | -
Phosphatidylserine syntase (n-C14:0) | CDP-1,2-ditetradecanoylglycerol + L-Serine -> CMP + H+ + Phosphatidylserine (ditetradecanoyl, n-C14:0) | cytosol | - | SEED_fig_6666666_304745_peg_2919 | -
Phosphatidylserine decarboxylase (n-C14:0) | H+ + Phosphatidylserine (ditetradecanoyl, n-C14:0) -> CO2 + Phosphatidylethanolamine (ditetradecanoyl, n-C14:0) | cytosol | - | SEED_fig_6666666_304745_peg_1279 | -
Phosphatidate phosphatase (n-C14:0) | H2O + 1,2-ditetradecanoyl-sn-glycerol 3-phosphate -> 1,2-Diacyl-sn-glycerol (ditetradecanoyl, n-C14:0) + Phosphate | cytosol | - | - | -
Diacylglycerol kinase (n-C14:0) | 1,2-Diacyl-sn-glycerol (ditetradecanoyl, n-C14:0) + ATP -> ADP + H+ + 1,2-ditetradecanoyl-sn-glycerol 3-phosphate | cytosol | - | SEED_fig_6666666_304745_peg_3443 | -
Acyl-(acyl carrier protein):phosphate acyltransferase (C14:1) | H+ + Phosphate + Cis-tetradec-7-enoyl-[acyl-carrier protein] (n-C14:1) -> Acyl carrier protein + Tetradecanoyl-phosphate (n-C14:1) | cytosol | - | SEED_fig_6666666_304745_peg_851 or (SEED_fig_6666666_304745_peg_851 and SEED_fig_6666666_304745_peg_855) | -
Acyl-phosphate:glycerol-3-phosphate acyltransferase (C14:1) | Glycerol 3-phosphate + Tetradecanoyl-phosphate (n-C14:1) -> 1-tetradec-7-enoyl-sn-glycerol 3-phosphate + H+ + Phosphate | cytosol | - | SEED_fig_6666666_304745_peg_2279 | -
1-tetradec-7-enoyl-sn-glycerol 3-phosphate O-acyltransferase (n-C14:1) | 1-tetradec-7-enoyl-sn-glycerol 3-phosphate + Cis-tetradec-7-enoyl-[acyl-carrier protein] (n-C14:1) -> Acyl carrier protein + 1,2-ditetradec-7-enoyl-sn-glycerol 3-phosphate | cytosol | 2.3.1.51 | SEED_fig_6666666_304745_peg_2247 | -
CDP-diacylglycerol synthetase (n-C14:1) | CTP + H+ + 1,2-ditetradec-7-enoyl-sn-glycerol 3-phosphate -> CDP-1,2-ditetradec-7-enoylglycerol + Diphosphate | cytosol | 2.7.7.41 | SEED_fig_6666666_304745_peg_2673 | -
Phosphatidylglycerol synthase (n-C14:1) | CDP-1,2-ditetradec-7-enoylglycerol + Glycerol 3-phosphate -> CMP + H+ + Phosphatidylglycerophosphate (ditetradec-7-enoyl, n-C14:1) | cytosol | - | SEED_fig_6666666_304745_peg_3455 | -
Phosphatidylglycerol phosphate phosphatase (n-C14:1) | H2O + Phosphatidylglycerophosphate (ditetradec-7-enoyl, n-C14:1) -> Phosphatidylglycerol (ditetradec-7-enoyl, n-C14:1) + Phosphate | cytosol | - | SEED_fig_6666666_304745_peg_379 | -
Phosphatidylserine syntase (n-C14:1) | CDP-1,2-ditetradec-7-enoylglycerol + L-Serine -> CMP + H+ + Phosphatidylserine (ditetradec-7-enoyl, n-C14:1) | cytosol | - | SEED_fig_6666666_304745_peg_2919 | -
Phosphatidylserine decarboxylase (n-C14:1) | H+ + Phosphatidylserine (ditetradec-7-enoyl, n-C14:1) -> CO2 + Phosphatidylethanolamine (ditetradec-7-enoyl, n-C14:1) | cytosol | - | SEED_fig_6666666_304745_peg_1279 | -
Phosphatidate phosphatase (n-C14:1) | H2O + 1,2-ditetradec-7-enoyl-sn-glycerol 3-phosphate -> 1,2-Diacyl-sn-glycerol (ditetradec-7-enoyl, n-C14:1) + Phosphate | cytosol | - | - | -
Diacylglycerol kinase (n-C14:1) | 1,2-Diacyl-sn-glycerol (ditetradec-7-enoyl, n-C14:1) + ATP -> ADP + H+ + 1,2-ditetradec-7-enoyl-sn-glycerol 3-phosphate | cytosol | - | SEED_fig_6666666_304745_peg_3443 | -
Acyl-(acyl carrier protein):phosphate acyltransferase (C16:0) | H+ + Palmitoyl-ACP (n-C16:0ACP) + Phosphate -> Acyl carrier protein + Hexadecanoyl-phosphate (n-C16:0) | cytosol | - | SEED_fig_6666666_304745_peg_851 or (SEED_fig_6666666_304745_peg_851 and SEED_fig_6666666_304745_peg_855) | -
Acyl-phosphate:glycerol-3-phosphate acyltransferase (C16:0) | Glycerol 3-phosphate + Hexadecanoyl-phosphate (n-C16:0) -> 1-hexadecanoyl-sn-glycerol 3-phosphate + H+ + Phosphate | cytosol | - | SEED_fig_6666666_304745_peg_2279 | -
1-hexadecanoyl-sn-glycerol 3-phosphate O-acyltransferase (n-C16:0) | 1-hexadecanoyl-sn-glycerol 3-phosphate + Palmitoyl-ACP (n-C16:0ACP) -> Acyl carrier protein + 1,2-dihexadecanoyl-sn-glycerol 3-phosphate | cytosol | 2.3.1.51 | SEED_fig_6666666_304745_peg_1932 or SEED_fig_6666666_304745_peg_2247 | -
CDP-diacylglycerol synthetase (n-C16:0) | CTP + H+ + 1,2-dihexadecanoyl-sn-glycerol 3-phosphate -> CDP-1,2-dihexadecanoylglycerol + Diphosphate | cytosol | 2.7.7.41 | SEED_fig_6666666_304745_peg_2673 | -
CDPPT160 | CDP-1,2-dihexadecanoylglycerol + Myo-Inositol -> CMP + H+ + Phosphatidyl 1D myo inositol | cytosol | - | - | -
Phosphatidylglycerol synthase (n-C16:0) | CDP-1,2-dihexadecanoylglycerol + Glycerol 3-phosphate -> CMP + H+ + Phosphatidylglycerophosphate (dihexadecanoyl, n-C16:0) | cytosol | 2.7.8.5 | SEED_fig_6666666_304745_peg_3455 | -
Phosphatidylglycerol phosphate phosphatase (n-C16:0) | H2O + Phosphatidylglycerophosphate (dihexadecanoyl, n-C16:0) -> Phosphatidylglycerol (dihexadecanoyl, n-C16:0) + Phosphate | cytosol | 3.1.3.27 | SEED_fig_6666666_304745_peg_379 | -
Phosphatidylserine syntase (n-C16:0) | CDP-1,2-dihexadecanoylglycerol + L-Serine -> CMP + H+ + Phosphatidylserine (dihexadecanoyl, n-C16:0) | cytosol | 2.7.8.8 | SEED_fig_6666666_304745_peg_2919 or SEED_fig_6666666_304745_peg_377 | -
Phosphatidylserine decarboxylase (n-C16:0) | H+ + Phosphatidylserine (dihexadecanoyl, n-C16:0) -> CO2 + Phosphatidylethanolamine (dihexadecanoyl, n-C16:0) | cytosol | 4.1.1.65 | SEED_fig_6666666_304745_peg_1279 | -
Acyl-(acyl carrier protein):phosphate acyltransferase (C16:1) | H+ + Cis-hexadec-9-enoyl-[acyl-carrier protein] (n-C16:1) + Phosphate -> Acyl carrier protein + Hexadecanoyl-phosphate (n-C16:1) | cytosol | - | SEED_fig_6666666_304745_peg_851 or (SEED_fig_6666666_304745_peg_851 and SEED_fig_6666666_304745_peg_855) | -
Acyl-phosphate:glycerol-3-phosphate acyltransferase (C16:1) | Glycerol 3-phosphate + Hexadecanoyl-phosphate (n-C16:1) -> 1-hexadec-9-enoyl-sn-glycerol 3-phosphate + H+ + Phosphate | cytosol | - | SEED_fig_6666666_304745_peg_2279 | -
1-hexadec-7-enoyl-sn-glycerol 3-phosphate O-acyltransferase (n-C16:1) | 1-hexadec-9-enoyl-sn-glycerol 3-phosphate + Cis-hexadec-9-enoyl-[acyl-carrier protein] (n-C16:1) -> Acyl carrier protein + 1,2-dihexadec-9-enoyl-sn-glycerol 3-phosphate | cytosol | 2.3.1.51 | SEED_fig_6666666_304745_peg_2247 | -
CDP-diacylglycerol synthetase (n-C16:1) | CTP + H+ + 1,2-dihexadec-9-enoyl-sn-glycerol 3-phosphate -> CDP-1,2-dihexadec-9-enoylglycerol + Diphosphate | cytosol | 2.7.7.41 | SEED_fig_6666666_304745_peg_2673 | -
Phosphatidylglycerol synthase (n-C16:1) | CDP-1,2-dihexadec-9-enoylglycerol + Glycerol 3-phosphate -> CMP + H+ + Phosphatidylglycerophosphate (dihexadec-9-enoyl, n-C16:1) | cytosol | 2.7.8.5 | SEED_fig_6666666_304745_peg_3455 | -
Phosphatidylglycerol phosphate phosphatase (n-C16:1) | H2O + Phosphatidylglycerophosphate (dihexadec-9-enoyl, n-C16:1) -> Phosphatidylglycerol (dihexadec-9-enoyl, n-C16:1) + Phosphate | cytosol | 3.1.3.27 | SEED_fig_6666666_304745_peg_379 | -
Phosphatidylserine syntase (n-C16:1) | CDP-1,2-dihexadec-9-enoylglycerol + L-Serine -> CMP + H+ + Phosphatidylserine (dihexadec-9-enoyl, n-C16:1) | cytosol | 2.7.8.8 | SEED_fig_6666666_304745_peg_2919 or SEED_fig_6666666_304745_peg_377 | -
Phosphatidylserine decarboxylase (n-C16:1) | H+ + Phosphatidylserine (dihexadec-9-enoyl, n-C16:1) -> CO2 + Phosphatidylethanolamine (dihexadec-9enoyl, n-C16:1) | cytosol | 4.1.1.65 | SEED_fig_6666666_304745_peg_1279 | -
Acyl-(acyl carrier protein):phosphate acyltransferase (C18:0) | H+ + Octadecanoyl-ACP (n-C18:0ACP) + Phosphate -> Acyl carrier protein + Octadecanoyl-phosphate (n-C18:0) | cytosol | - | SEED_fig_6666666_304745_peg_851 or (SEED_fig_6666666_304745_peg_851 and SEED_fig_6666666_304745_peg_855) | -
Acyl-phosphate:glycerol-3-phosphate acyltransferase (C18:0) | Glycerol 3-phosphate + Octadecanoyl-phosphate (n-C18:0) -> 1-octadecanoyl-sn-glycerol 3-phosphate + H+ + Phosphate | cytosol | - | SEED_fig_6666666_304745_peg_2279 | -
1-octadecanoyl-sn-glycerol 3-phosphate O-acyltransferase (n-C18:0) | 1-octadecanoyl-sn-glycerol 3-phosphate + Octadecanoyl-ACP (n-C18:0ACP) -> Acyl carrier protein + 1,2-dioctadecanoyl-sn-glycerol 3-phosphate | cytosol | 2.3.1.51 | SEED_fig_6666666_304745_peg_2247 | -
CDP-diacylglycerol synthetase (n-C18:0) | CTP + H+ + 1,2-dioctadecanoyl-sn-glycerol 3-phosphate -> CDP-1,2-dioctadecanoylglycerol + Diphosphate | cytosol | 2.7.7.41 | SEED_fig_6666666_304745_peg_2673 | -
Phosphatidylglycerol synthase (n-C18:0) | CDP-1,2-dioctadecanoylglycerol + Glycerol 3-phosphate -> CMP + H+ + Phosphatidylglycerophosphate (dioctadecanoyl, n-C18:0) | cytosol | 2.7.8.5 | SEED_fig_6666666_304745_peg_3455 | -
Phosphatidylglycerol phosphate phosphatase (n-C18:0) | H2O + Phosphatidylglycerophosphate (dioctadecanoyl, n-C18:0) -> Phosphatidylglycerol (dioctadecanoyl, n-C18:0) + Phosphate | cytosol | 3.1.3.27 | SEED_fig_6666666_304745_peg_379 | -
Phosphatidylserine syntase (n-C18:0) | CDP-1,2-dioctadecanoylglycerol + L-Serine -> CMP + H+ + Phosphatidylserine (dioctadecanoyl, n-C18:0) | cytosol | 2.7.8.8 | SEED_fig_6666666_304745_peg_2919 or SEED_fig_6666666_304745_peg_377 | -
Phosphatidylserine decarboxylase (n-C18:0) | H+ + Phosphatidylserine (dioctadecanoyl, n-C18:0) -> CO2 + Phosphatidylethanolamine (dioctadecanoyl, n-C18:0) | cytosol | 4.1.1.65 | SEED_fig_6666666_304745_peg_1279 | -
Phosphatidate phosphatase (n-C18:0) | H2O + 1,2-dioctadecanoyl-sn-glycerol 3-phosphate -> 1,2-Diacyl-sn-glycerol (dioctadecanoyl, n-C18:0) + Phosphate | cytosol | - | - | -
Diacylglycerol kinase (n-C18:0) | 1,2-Diacyl-sn-glycerol (dioctadecanoyl, n-C18:0) + ATP -> ADP + H+ + 1,2-dioctadecanoyl-sn-glycerol 3-phosphate | cytosol | - | SEED_fig_6666666_304745_peg_3443 | -
Acyl-(acyl carrier protein):phosphate acyltransferase (C18:1) | H+ + Cis-octadec-11-enoyl-[acyl-carrier protein] (n-C18:1) + Phosphate -> Acyl carrier protein + Octadecanoyl-phosphate (n-C18:1) | cytosol | - | SEED_fig_6666666_304745_peg_851 or (SEED_fig_6666666_304745_peg_851 and SEED_fig_6666666_304745_peg_855) | -
Acyl-phosphate:glycerol-3-phosphate acyltransferase (C18:1) | Glycerol 3-phosphate + Octadecanoyl-phosphate (n-C18:1) -> 1-octadec-11-enoyl-sn-glycerol 3-phosphate + H+ + Phosphate | cytosol | - | SEED_fig_6666666_304745_peg_2279 | -
1-octadec-7-enoyl-sn-glycerol 3-phosphate O-acyltransferase (n-C18:1) | 1-octadec-11-enoyl-sn-glycerol 3-phosphate + Cis-octadec-11-enoyl-[acyl-carrier protein] (n-C18:1) -> Acyl carrier protein + 1,2-dioctadec-11-enoyl-sn-glycerol 3-phosphate | cytosol | 2.3.1.51 | SEED_fig_6666666_304745_peg_2247 | -
CDP-diacylglycerol synthetase (n-C18:1) | CTP + H+ + 1,2-dioctadec-11-enoyl-sn-glycerol 3-phosphate -> CDP-1,2-dioctadec-11-enoylglycerol + Diphosphate | cytosol | 2.7.7.41 | SEED_fig_6666666_304745_peg_2673 | -
Phosphatidylglycerol synthase (n-C18:1) | CDP-1,2-dioctadec-11-enoylglycerol + Glycerol 3-phosphate -> CMP + H+ + Phosphatidylglycerophosphate (dioctadec-11-enoyl, n-C18:1) | cytosol | 2.7.8.5 | SEED_fig_6666666_304745_peg_3455 | -
Phosphatidylglycerol phosphate phosphatase (n-C18:1) | H2O + Phosphatidylglycerophosphate (dioctadec-11-enoyl, n-C18:1) -> Phosphatidylglycerol (dioctadec-11-enoyl, n-C18:1) + Phosphate | cytosol | 3.1.3.27 | SEED_fig_6666666_304745_peg_379 | -
Phosphatidylserine syntase (n-C18:1) | CDP-1,2-dioctadec-11-enoylglycerol + L-Serine -> CMP + H+ + Phosphatidylserine (dioctadec-11-enoyl, n-C18:1) | cytosol | 2.7.8.8 | SEED_fig_6666666_304745_peg_2919 or SEED_fig_6666666_304745_peg_377 | -
Phosphatidylserine decarboxylase (n-C18:1) | H+ + Phosphatidylserine (dioctadec-11-enoyl, n-C18:1) -> CO2 + Phosphatidylethanolamine (dioctadec-11-enoyl, n-C18:1) | cytosol | 4.1.1.65 | SEED_fig_6666666_304745_peg_1279 | -
Diacylglycerol kinase (n-C16:0) | 1,2-Diacyl-sn-glycerol (dihexadecanoyl, n-C16:0) + ATP -> ADP + H+ + 1,2-dihexadecanoyl-sn-glycerol 3-phosphate | cytosol | 2.7.1.107 | SEED_fig_6666666_304745_peg_3443 | -
Diacylglycerol kinase (n-C16:1) | 1,2-Diacyl-sn-glycerol (dihexadec-9-enoyl, n-C16:1) + ATP -> ADP + H+ + 1,2-dihexadec-9-enoyl-sn-glycerol 3-phosphate | cytosol | - | SEED_fig_6666666_304745_peg_3443 | -
Diacylglycerol kinase (n-C18:1) | 1,2-Diacyl-sn-glycerol (dioctadec-11-enoyl, n-C18:1) + ATP -> ADP + H+ + 1,2-dioctadec-11-enoyl-sn-glycerol 3-phosphate | cytosol | - | SEED_fig_6666666_304745_peg_3443 | -
Glycerol-3-phosphate dehydrogenase (NADP) | Dihydroxyacetone phosphate + H+ + NADPH -> Glycerol 3-phosphate + NADP+ | cytosol | 1.1.1.94 | SEED_fig_6666666_304745_peg_1302 | -
Glycerol-3-phosphate acyltransferase (C12:0) | Dodecanoyl-ACP (n-C12:0ACP) + Glycerol 3-phosphate -> 1-dodecanoyl-sn-glycerol 3-phosphate + Acyl carrier protein | cytosol | 2.3.1.15 | SEED_fig_6666666_304745_peg_602 or SEED_fig_6666666_304745_peg_855 or (SEED_fig_6666666_304745_peg_602 and SEED_fig_6666666_304745_peg_855) | -
Glycerol-3-phosphate acyltransferase (C14:0) | Glycerol 3-phosphate + Myristoyl-ACP (n-C14:0ACP) -> 1-tetradecanoyl-sn-glycerol 3-phosphate + Acyl carrier protein | cytosol | 2.3.1.15 | SEED_fig_6666666_304745_peg_602 or SEED_fig_6666666_304745_peg_855 or (SEED_fig_6666666_304745_peg_602 and SEED_fig_6666666_304745_peg_855) | -
Glycerol-3-phosphate acyltransferase (C14:1) | Glycerol 3-phosphate + Cis-tetradec-7-enoyl-[acyl-carrier protein] (n-C14:1) -> 1-tetradec-7-enoyl-sn-glycerol 3-phosphate + Acyl carrier protein | cytosol | 2.3.1.15 | SEED_fig_6666666_304745_peg_602 or SEED_fig_6666666_304745_peg_855 or (SEED_fig_6666666_304745_peg_602 and SEED_fig_6666666_304745_peg_855) | -
Glycerol-3-phosphate acyltransferase (C16:0) | Glycerol 3-phosphate + Palmitoyl-ACP (n-C16:0ACP) -> 1-hexadecanoyl-sn-glycerol 3-phosphate + Acyl carrier protein | cytosol | 2.3.1.15 | SEED_fig_6666666_304745_peg_602 or SEED_fig_6666666_304745_peg_855 or (SEED_fig_6666666_304745_peg_602 and SEED_fig_6666666_304745_peg_855) | -
Glycerol-3-phosphate acyltransferase (C16:1) | Glycerol 3-phosphate + Cis-hexadec-9-enoyl-[acyl-carrier protein] (n-C16:1) -> 1-hexadec-9-enoyl-sn-glycerol 3-phosphate + Acyl carrier protein | cytosol | 2.3.1.15 | SEED_fig_6666666_304745_peg_602 or SEED_fig_6666666_304745_peg_855 or (SEED_fig_6666666_304745_peg_602 and SEED_fig_6666666_304745_peg_855) | -
Glycerol-3-phosphate acyltransferase (C18:0) | Glycerol 3-phosphate + Octadecanoyl-ACP (n-C18:0ACP) -> 1-octadecanoyl-sn-glycerol 3-phosphate + Acyl carrier protein | cytosol | 2.3.1.15 | SEED_fig_6666666_304745_peg_602 or SEED_fig_6666666_304745_peg_855 or (SEED_fig_6666666_304745_peg_602 and SEED_fig_6666666_304745_peg_855) | -
Glycerol-3-phosphate acyltransferase (C18:1) | Glycerol 3-phosphate + Cis-octadec-11-enoyl-[acyl-carrier protein] (n-C18:1) -> 1-octadec-11-enoyl-sn-glycerol 3-phosphate + Acyl carrier protein | cytosol | 2.3.1.15 | SEED_fig_6666666_304745_peg_602 or SEED_fig_6666666_304745_peg_855 or (SEED_fig_6666666_304745_peg_602 and SEED_fig_6666666_304745_peg_855) | -
Glycerophosphodiester phosphodiesterase (Glycerophosphocholine) | Sn-Glycero-3-phosphocholine + H2O -> Choline + Glycerol 3-phosphate + H+ | cytosol | 3.1.4.46 | SEED_fig_6666666_304745_peg_1277 | -
Glycerophosphodiester phosphodiesterase (Glycerophosphoserine) | Glycerophosphoserine + H2O -> Glycerol 3-phosphate + H+ + L-Serine | cytosol | 3.1.4.46 | SEED_fig_6666666_304745_peg_1277 | -
Glycerophosphodiester phosphodiesterase (Glycerophosphoinositol) | Sn-Glycero-3-phospho-1-inositol + H2O -> Glycerol 3-phosphate + H+ + Myo-Inositol | cytosol | 3.1.4.44 | SEED_fig_6666666_304745_peg_1277 | -
Lysophospholipase L2 (2-acylglycerophosphotidate, n-C12:0) | 2-dodecanoyl-sn-glycerol 3-phosphate + H2O -> Dodecanoate (n-C12:0) + Glycerol 3-phosphate + 2 H+ | cytosol | 3.1.1.5 | SEED_fig_6666666_304745_peg_1913 | -
Lysophospholipase L2 (2-acylglycerophosphotidate, n-C14:0) | 2-tetradecanoyl-sn-glycerol 3-phosphate + H2O -> Glycerol 3-phosphate + 2 H+ + Tetradecanoate (n-C14:0) | cytosol | 3.1.1.5 | SEED_fig_6666666_304745_peg_1913 | -
Lysophospholipase L2 (2-acylglycerophosphotidate, n-C14:1) | 2-tetradec-7-enoyl-sn-glycerol 3-phosphate + H2O -> Glycerol 3-phosphate + 2 H+ + Tetradecenoate (n-C14:1) | cytosol | 3.1.1.5 | SEED_fig_6666666_304745_peg_1913 | -
Lysophospholipase L2 (2-acylglycerophosphotidate, n-C16:0) | 2-hexadecanoyl-sn-glycerol 3-phosphate + H2O -> Glycerol 3-phosphate + 2 H+ + Hexadecanoate (n-C16:0) | cytosol | 3.1.1.5 | SEED_fig_6666666_304745_peg_1913 | -
Lysophospholipase L2 (2-acylglycerophosphotidate, n-C16:1) | 2-hexadec-9-enoyl-sn-glycerol 3-phosphate + H2O -> Glycerol 3-phosphate + 2 H+ + Hexadecenoate (n-C16:1) | cytosol | - | SEED_fig_6666666_304745_peg_1913 | -
Lysophospholipase L2 (2-acylglycerophosphotidate, n-C18:0) | 2-octadecanoyl-sn-glycerol 3-phosphate + H2O -> Glycerol 3-phosphate + 2 H+ + Octadecanoate (n-C18:0) | cytosol | 3.1.1.5 | SEED_fig_6666666_304745_peg_1913 | -
Lysophospholipase L2 (2-acylglycerophosphotidate, n-C18:1) | 2-octadec-11-enoyl-sn-glycerol 3-phosphate + H2O -> Glycerol 3-phosphate + 2 H+ + Octadecenoate (n-C18:1) | cytosol | - | SEED_fig_6666666_304745_peg_1913 | -
Lysophospholipase L2 (2-acylglycerophosphoethanolamine, n-C12:0) | 2-Acyl-sn-glycero-3-phosphoethanolamine (n-C12:0) + H2O -> Dodecanoate (n-C12:0) + Sn-Glycero-3-phosphoethanolamine + H+ | cytosol | - | SEED_fig_6666666_304745_peg_1913 | -
Glycerophosphodiester phosphodiesterase (Glycerophosphoethanolamine) | Sn-Glycero-3-phosphoethanolamine + H2O -> Ethanolamine + Glycerol 3-phosphate + H+ | cytosol | 3.1.4.46 | SEED_fig_6666666_304745_peg_1277 | -

Subsystem: Glycerophospholipid metabolism